One subsystem of AGORA2 Klebsiella pneumoniae subsp pneumoniae KpQ3, a genome-scale metabolic model of Klebsiella pneumoniae subsp pneumoniae KpQ3, version 2.01: 8 reactions and 16 genes.
Reactions are grouped by the subsystem they have in other AGORA2 strains.

1. alpha-L-fucoside fucohydrolase
   alpha-L-Fucoside + H2O <=> L-fucose + alcohol  (cytoplasm)
   Genes: WP_004183017.1

2. CMP-N-acetylneuraminate:alpha-N-acetylneuraminyl-2,3-beta-D-galactoside alpha-2,8-N-acetylneuraminyltransferase
   CMP-N-acetyl-beta-neuraminate(2-) + alpha-N-acetylneuraminosyl-(2->3)-beta-D-galactosyl-(1->4)-beta-D-glucosylceramide(1-) <=> CMP + GD3 + H+  (cytoplasm)
   Genes: B819_RS04770 or WP_004144656.1

3. CMP-N-acetylneuraminate:alpha-N-acetylneuraminyl-2,3-beta-D-galactoside alpha-2,8-N-acetylneuraminyltransferase
   alpha-N-Acetylneuraminyl-2,3-beta-D-galactosyl-R + CMP-N-acetyl-beta-neuraminate(2-) <=> alpha-N-Acetylneuraminyl-2,8-alpha-N-acetylneuraminyl-2,3-beta-D- galactosyl-R + CMP + H+  (cytoplasm)
   Genes: WP_004144656.1 or B819_RS04770

4. Acylneuraminyl hydrolase
   N-acetylneuraminate + GT1b <=> GQ1 + H2O  (cytoplasm)
   Genes: WP_004189059.1 or B819_RS18915 or B819_RS18095 or B819_RS12800 or WP_004151964.1

5. Acylneuraminyl hydrolase
   N-acetylneuraminate + D-galactosyl-N-acylsphingosine + H+ <=> N-Acetylneuraminyl-Galactosylceramide + H2O  (cytoplasm)
   Genes: B819_RS12800 or WP_004151964.1 or WP_004189059.1 or B819_RS18095 or B819_RS18915

6. beta-L-galactose-1-phosphate phosphohydrolase
   D-galactopyranose 1-phosphate + H2O <=> L-Galactose + phosphate  (cytoplasm)
   Genes: WP_002911505.1

7. D-Galactosyl-N-acetyl-D-galactosaminyl-(N-acetylneuraminyl)-D- galactosyl-D-glucosylceramide galactohydrolase
   ganglioside GM1 + H2O <=> N-Acetyl-D-galactosaminyl-1,4-beta-N-acetylneuraminyl-2,3-alpha-D- galactosyl-1,4-beta-D-glucosylceramide + D-Galactose  (cytoplasm)
   Genes: B819_RS01880 or B819_RS05040 or WP_002892001.1 or WP_004192431.1 or B819_RS11065

8. UDP-alpha-D-galactose:D-galactosyl-(1->4)-beta-D-glucosyl-R 3-beta-galactosyltransferase
   D-Galactosyl-1,4-beta-D-glucosyl-R + UDP-D-galactose(2-) <=> D-Galactosyl-1,3-beta-D-galactosyl-1,4-beta-D-glucosyl-R + H+ + UDP  (cytoplasm)
   Genes: WP_004191921.1 or B819_RS03945

Genes: WP_004183017.1, B819_RS04770, WP_004144656.1, WP_004189059.1, B819_RS18915, B819_RS18095, B819_RS12800, WP_004151964.1, WP_002911505.1, B819_RS01880, B819_RS05040, WP_002892001.1, WP_004192431.1, B819_RS11065, WP_004191921.1, B819_RS03945

Subsystem: N-glycan degradation